Cardiolipin Biosynthesis CL(22:6(4Z,7Z,10Z,13Z,16Z,19Z)/18:0/20:5(5Z,8Z,11Z,14Z,17Z)/18:1(9Z)) (SMP0319729)

Organism: Mus musculus
Category: Metabolite Pathway / Metabolic

Description
Cardiolipin (CL) is an important component of the inner mitochondrial membrane where it constitutes about 20% of the total lipid composition. It is essential for the optimal function of numerous enzymes that are involved in mitochondrial energy metabolism (Wikipedia). Cardiolipin biosynthesis occurs mainly in the mitochondria, but there also exists an alternative synthesis route for CDP-diacylglycerol that takes place in the endoplasmic reticulum. This second route may supplement this pathway. All membrane-localized enzymes are coloured dark green in the image. First, dihydroxyacetone phosphate (or glycerone phosphate) from glycolysis is used by the cytosolic enzyme glycerol-3-phosphate dehydrogenase [NAD(+)] to synthesize sn-glycerol 3-phosphate. Second, the mitochondrial outer membrane enzyme glycerol-3-phosphate acyltransferase esterifies an acyl-group to the sn-1 position of sn-glycerol 3-phosphate to form 1-acyl-sn-glycerol 3-phosphate (lysophosphatidic acid or LPA). Third, the enzyme 1-acyl-sn-glycerol-3-phosphate acyltransferase converts LPA into phosphatidic acid (PA or 1,2-diacyl-sn-glycerol 3-phosphate) by esterifying an acyl-group to the sn-2 position of the glycerol backbone. PA is then transferred to the inner mitochondrial membrane to continue cardiolipin synthesis. Fourth, magnesium-dependent phosphatidate cytidylyltransferase catalyzes the conversion of PA into CDP-diacylglycerol. Fifth, CDP-diacylglycerol--glycerol-3-phosphate 3-phosphatidyltransferase synthesizes phosphatidylglycerophosphate (PGP). Sixth, phosphatidylglycerophosphatase and protein-tyrosine phosphatase dephosphorylates PGP to form phosphatidylglycerol (PG). Last, cardiolipin synthase catalyzes the synthesis of cardiolipin by transferring a phosphatidyl group from a second CDP-diacylglycerol to PG. It requires a divalent metal cation cofactor.

Proteins
Glycerol-3-phosphate dehydrogenase [NAD(+)], cytoplasmic (Gpd1, P13707); Glycerol-3-phosphate dehydrogenase [NAD(+)], cytoplasmic (Gpd1, Q5DTS5); 1-Acyl-sn-glycerol-3-phosphate acyltransferase epsilon (Agpat5, Q9D1E8); 1-acyl-sn-glycerol-3-phosphate acyltransferase epsilon (Agpat5, Q8CGN6); Phosphatidate cytidylyltransferase 2 (Cds2, Q99L43); Phosphatidate cytidylyltransferase 2 (Cds2, Q6NSU1); CDP-diacylglycerol--glycerol-3-phosphate 3-phosphatidyltransferase, mitochondrial (Pgs1, Q8BHF7); CDP-diacylglycerol--glycerol-3-phosphate 3-phosphatidyltransferase, mitochondrial (Pgs1, Q8R4R7); Phosphatidylglycerophosphatase and protein-tyrosine phosphatase 1 (Ptpmt1, Q66GT5); Phosphatidylglycerophosphatase and protein-tyrosine phosphatase 1 (Ptpmt1, Q9D622); Glycerol-3-phosphate acyltransferase; Cardiolipin synthase

Genes in the diagram
Gpam, Crls1

Metabolites
CDP-DG(22:6(4Z,7Z,10Z,13Z,16Z,19Z)/18:0); Coenzyme A; Cytidine monophosphate; Cytidine triphosphate; Dihydroxyacetone phosphate; Docosahexaenoyl-CoA; Glycerol 3-phosphate; Hydrogen Ion; LysoPA(22:6(4Z,7Z,10Z,13Z,16Z,19Z)/0:0); NAD; NADH; PA(22:6(4Z,7Z,10Z,13Z,16Z,19Z)/18:0); PG(16:0/16:0); PGP(22:6(4Z,7Z,10Z,13Z,16Z,19Z)/18:0); Phosphate; Pyrophosphate; Stearoyl-CoA; Water

Reactions among these elements
1. Dihydroxyacetone phosphate + NADH => Glycerol 3-phosphate + NAD; enzyme: Glycerol-3-phosphate dehydrogenase [NAD(+)], cytoplasmic (Gpd1)
2. Docosahexaenoyl-CoA + Glycerol 3-phosphate => Coenzyme A + LysoPA(22:6(4Z,7Z,10Z,13Z,16Z,19Z)/0:0); enzyme: Glycerol-3-phosphate acyltransferase (Gpam)
3. LysoPA(22:6(4Z,7Z,10Z,13Z,16Z,19Z)/0:0) + Stearoyl-CoA => PA(22:6(4Z,7Z,10Z,13Z,16Z,19Z)/18:0) + Coenzyme A; enzyme: 1-Acyl-sn-glycerol-3-phosphate acyltransferase epsilon (Agpat5)
4. Cytidine triphosphate + PA(22:6(4Z,7Z,10Z,13Z,16Z,19Z)/18:0) => Pyrophosphate + CDP-DG(22:6(4Z,7Z,10Z,13Z,16Z,19Z)/18:0); enzyme: Phosphatidate cytidylyltransferase 2 (Cds2)
5. CDP-DG(22:6(4Z,7Z,10Z,13Z,16Z,19Z)/18:0) + Glycerol 3-phosphate => PGP(22:6(4Z,7Z,10Z,13Z,16Z,19Z)/18:0) + Cytidine monophosphate; enzyme: CDP-diacylglycerol--glycerol-3-phosphate 3-phosphatidyltransferase, mitochondrial (Pgs1)

References
PMID 3027100, PMID 3755721, PMID 3015943, PMID 1721057, PMID 16682971, PMID 16141072